Purine Metabolism in Pseudomonas putida KT2440
Subsystem of Pseudomonas putida KT2440 (matthiaskoenig/cy3sbml), a genome-scale metabolic model of Pseudomonas putida KT2440. It holds 52 reactions and 32 genes.

- AMP + ATP <=> 2 ADP in the cytosol. Adenylate kinase (EC 2.7.4.3), encoded by adk.
- ATP => CAMP + Diphosphate in the cytosol. Adenylate cyclase (EC 4.6.1.1), encoded by cyaA.
- AMP + H2O => Adenine + Alpha-D-Ribose 5-phosphate in the cytosol. AMP nucleosidase (EC 3.2.2.4), encoded by PP_4779.
- Adenine + 5-Phospho-alpha-D-ribose 1-diphosphate => AMP + Diphosphate in the cytosol. Adenine phosphoribosyltransferase (EC 2.4.2.7, 2.4.2.8), encoded by apt.
- P1,P4-Bis(5'-adenosyl) tetraphosphate + H2O => 2 ADP + 2 H+ in the cytosol. Ap4A hydrolase (EC 3.6.1.41), encoded by apaH.
- ATP + DAMP <=> ADP + DADP in the cytosol. Deoxyadenylate kinase (EC 2.7.4.11, 2.7.4.13, 2.7.4.3), encoded by adk.
- ATP + DADP <=> ADP + DATP in the cytosol. Nucleoside-diphosphate kinase (ATP:dADP) (EC 2.7.4.6), encoded by ndk.
- ATP + DGMP <=> ADP + DGDP in the cytosol. Deoxyguanylate kinase (dGMP:ATP) (EC 2.7.4.12, 2.7.4.13, 2.7.4.8), encoded by gmk.
- ATP + DGDP <=> ADP + DGTP in the cytosol. Nucleoside-diphosphate kinase (ATP:dGDP) (EC 2.7.4.6), encoded by ndk.
- ATP + GTP => AMP + Guanosine 3'-diphosphate 5'-triphosphate + H+ in the cytosol. GTP diphosphokinase (EC 2.7.6.5), encoded by relA.
- Guanosine 3'-diphosphate 5'-triphosphate + H2O <=> H+ + Phosphate + Guanosine 3',5'-bis(diphosphate) in the cytosol. Guanosine-5'-triphosphate,3'-diphosphate diphosphatase (EC 3.6.1.11, 3.6.1.40), encoded by ppx.
- H2O + Guanosine 3',5'-bis(diphosphate) => GDP + Diphosphate in the cytosol. Guanosine-3',5'-bis(diphosphate) 3'-diphosphatase (EC 3.1.7.2), encoded by spoT.
- ATP + GDP <=> ADP + GTP in the cytosol. Nucleoside-diphosphate kinase (ATP:GDP) (EC 2.7.4.6), encoded by ndk.
- H2O + Xanthosine 5'-phosphate => Phosphate + Xanthosine in the periplasm. 5'-nucleotidase (XMP) (EC 3.1.3.5), encoded by ushA.
- H2O + IMP => Inosine + Phosphate in the periplasm. 5'-nucleotidase (IMP) (EC 3.1.3.5, 3.1.3.99), encoded by ushA.
- DAMP + H2O => Deoxyadenosine + Phosphate in the cytosol. 5'-nucleotidase (dAMP) (EC 3.1.3.5, 3.1.3.89), encoded by surE.
- Deoxyadenosine + H2O + H+ => Deoxyinosine + Ammonium in the cytosol. Deoxyadenosine deaminase (EC 3.5.4.4), encoded by add.
- DAMP + H2O => Deoxyadenosine + Phosphate in the periplasm. 5'-nucleotidase (dAMP) (EC 3.1.3.5, 3.1.3.89), encoded by ushA.
- AMP + H2O => Adenosine + Phosphate in the cytosol. 5'-nucleotidase (AMP) (EC 3.1.3.5), encoded by surE.
- Adenosine + H2O + H+ => Inosine + Ammonium in the cytosol. Adenosine deaminase (EC 3.5.4.4), encoded by add.
- H2O + Inosine => Hypoxanthine + D-Ribose in the cytosol. Inosine hydrolase (EC 3.2.2.1, 3.2.2.2, 3.2.2.8), encoded by PP_2460.
- H2O + Hypoxanthine + NAD+ => H+ + NADH + Xanthine in the cytosol. Hypoxanthine dehydrogenase (EC 1.17.1.4), encoded by xdhB and xdhA.
- H2O + NAD+ + Xanthine => H+ + NADH + Urate in the cytosol. Xanthine dehydrogenase (EC 1.17.1.4), encoded by xdhB and xdhA.
- Hypoxanthine + 5-Phospho-alpha-D-ribose 1-diphosphate => IMP + Diphosphate in the cytosol. Hypoxanthine phosphoribosyltransferase (Hypoxanthine) (EC 2.4.2.8), encoded by PP_0747.
- L-Aspartate + GTP + IMP => N6-(1,2-Dicarboxyethyl)-AMP + GDP + 2 H+ + Phosphate in the cytosol. Adenylosuccinate synthase (EC 6.3.4.4), encoded by purA.
- N6-(1,2-Dicarboxyethyl)-AMP <=> AMP + Fumarate in the cytosol. Adenylsuccinate lyase (EC 4.3.2.2), encoded by purB.
- (S)-2-[5-Amino-1-(5-phospho-D-ribosyl)imidazole-4-carboxamido]succinate <=> 5-Amino-1-(5-Phospho-D-ribosyl)imidazole-4-carboxamide + Fumarate in the cytosol. Adenylosuccinate lyase (EC 4.3.2.2), encoded by purB.
- 5-Amino-1-(5-Phospho-D-ribosyl)imidazole-4-carboxamide + Diphosphate <=> C04051 + 5-Phospho-alpha-D-ribose 1-diphosphate in the cytosol. Adenine phosphoribosyltransferase (EC 2.4.2.7), encoded by apt.
- Guanine + 5-Phospho-alpha-D-ribose 1-diphosphate => GMP + Diphosphate in the cytosol. Guanine phosphoribosyltransferase (EC 2.4.2.22, 2.4.2.7, 2.4.2.8), encoded by PP_0747.
- ATP + GMP <=> ADP + GDP in the cytosol. Guanylate kinase (GMP:ATP) (EC 2.7.4.8), encoded by gmk.
- GMP + H2O => Guanosine + Phosphate in the cytosol. 5'-nucleotidase (GMP) (EC 3.1.3.5), encoded by surE.
- Guanosine + H2O => Guanine + D-Ribose in the cytosol. Gnnuc (EC 3.2.2.1, 3.2.2.8), encoded by PP_2460.
- Guanine + H2O + H+ => Ammonium + Xanthine in the cytosol. Guanine deaminase (EC 3.5.4.3), encoded by gad.
- 10-Formyltetrahydrofolate + 5-Amino-1-(5-Phospho-D-ribosyl)imidazole-4-carboxamide <=> 5-Formamido-1-(5-phospho-D-ribosyl)imidazole-4-carboxamide + 5,6,7,8-Tetrahydrofolate in the cytosol. Phosphoribosylaminoimidazolecarboxamide formyltransferase (EC 2.1.2.3), encoded by purH.
- H2O + IMP <=> 5-Formamido-1-(5-phospho-D-ribosyl)imidazole-4-carboxamide in the cytosol. IMP cyclohydrolase (EC 2.1.2.3, 3.5.4.10), encoded by purH.
- H2O + IMP + NAD+ => H+ + NADH + Xanthosine 5'-phosphate in the cytosol. IMP dehydrogenase (EC 1.1.1.205), encoded by guaB.
- ATP + L-Glutamine + H2O + Xanthosine 5'-phosphate => AMP + L-Glutamate + GMP + 2 H+ + Diphosphate in the cytosol. GMP synthase (EC 6.3.5.2), encoded by guaA.
- H2O + Xanthosine 5'-phosphate => Phosphate + Xanthosine in the cytosol. 5'-nucleotidase (XMP) (EC 3.1.3.5), encoded by surE.
- H2O + Xanthosine => D-Ribose + Xanthine in the cytosol. Xanthosine hydrolase (EC 3.2.2.1), encoded by PP_2460.
- H2O + IMP => Inosine + Phosphate in the cytosol. 5'-nucleotidase (IMP) (EC 3.1.3.5, 3.1.3.99), encoded by surE.
- AMP + H2O => Adenosine + Phosphate in the periplasm. 5'-nucleotidase (AMP) (EC 3.1.3.5), encoded by ushA.
- DGMP + H2O => Deoxyguanosine + Phosphate in the cytosol. 5'-nucleotidase (dGMP) (EC 3.1.3.5, 3.1.3.89), encoded by surE.
- DGMP + H2O => Deoxyguanosine + Phosphate in the periplasm. 5'-nucleotidase (dGMP) (EC 3.1.3.5, 3.1.3.89), encoded by ushA.
- GMP + H2O => Guanosine + Phosphate in the periplasm. 5'-nucleotidase (GMP) (EC 3.1.3.5), encoded by ushA.
- ATP + Glycine + 5-Phospho-beta-D-ribosylamine => ADP + N1-(5-Phospho-D-ribosyl)glycinamide + H+ + Phosphate in the cytosol. Phosphoribosylglycinamide synthase (EC 6.3.4.13), encoded by purD.
- ATP + Formate + N1-(5-Phospho-D-ribosyl)glycinamide => ADP + N2-Formyl-N1-(5-phospho-D-ribosyl)glycinamide + H+ + Phosphate in the cytosol. GAR transformylase-T (EC 2.1.2, 2.1.2.-), encoded by purT.
- ATP + N2-Formyl-N1-(5-phospho-D-ribosyl)glycinamide + L-Glutamine + H2O => ADP + 2-(Formamido)-N1-(5-phospho-D-ribosyl)acetamidine + L-Glutamate + H+ + Phosphate in the cytosol. Phosphoribosylformylglycinamidine synthase (EC 6.3.5.3), encoded by purL.
- ATP + 2-(Formamido)-N1-(5-phospho-D-ribosyl)acetamidine => ADP + 5-amino-1-(5-phospho-D-ribosyl)imidazole + 2 H+ + Phosphate in the cytosol. Phosphoribosylaminoimidazole synthase (EC 6.3.3.1), encoded by purM.
- 5-amino-1-(5-phospho-D-ribosyl)imidazole + CO2 <=> 5-amino-1-(5-phospho-D-ribosyl)imidazole-4-carboxylate + H+ in the cytosol. Phosphoribosylaminoimidazole carboxylase (EC 4.1.1.21), encoded by purK and purE.
- 5-amino-1-(5-phospho-D-ribosyl)imidazole-4-carboxylate + L-Aspartate + ATP <=> (S)-2-[5-Amino-1-(5-phospho-D-ribosyl)imidazole-4-carboxamido]succinate + ADP + H+ + Phosphate in the cytosol. Phosphoribosylaminoimidazolesuccinocarboxamide synthase (EC 6.3.2.6), encoded by purC.
- ADP + Reduced thioredoxin => DADP + H2O + Oxidized thioredoxin in the cytosol. Ribonucleoside-diphosphate reductase (ADP) (EC 1.17.4.1), encoded by nrdA and nrdB.
- GDP + Reduced thioredoxin => DGDP + H2O + Oxidized thioredoxin in the cytosol. Ribonucleoside-diphosphate reductase (GDP) (EC 1.17.4.1), encoded by nrdA and nrdB.

Genes: add, adk, cyaA, apt, purB, purA, purH, purK, purE, PP_4779, apaH, gmk, purT, guaA, PP_2460, ppx, relA, gad, PP_0747, xdhB, xdhA, guaB, ndk, surE, ushA, spoT, purD, purM, purC, purL, nrdA, nrdB